Lysine metabolism in Escherichia coli P0304816 11
Subsystem of AGORA2 Escherichia coli P0304816 11, a genome-scale metabolic model of Escherichia coli P0304816 11, version 2.01. It holds 15 reactions and 12 genes.

- L-Aspartate 4-semialdehyde + Pyruvate <-> 4-hydroxy-tetrahydrodipicolinate + H2O + H+ in the cytosol. 4-hydroxy-tetrahydrodipicolinate synthase, encoded by 1116187.3.3091.peg.
- 4-hydroxy-tetrahydrodipicolinate + H+ + NADH <-> H2O + NAD+ + 2,3,4,5-Tetrahydrodipicolinate in the cytosol. 4-hydroxy-tetrahydrodipicolinate reductase, encoded by 1116187.3.5227.peg.
- H2O + Succinyl-CoA + 2,3,4,5-Tetrahydrodipicolinate -> CoA + N-Succinyl-2-L-amino-6-oxoheptanedioate in the cytosol. tetrahydrodipicolinate succinylase (EC 2.3.1.117), encoded by 1116187.3.560.peg.
- 2-Oxoglutarate + N-Succinyl-LL-2,6-diaminoheptanedioate <-> L-glutamate + N-Succinyl-2-L-amino-6-oxoheptanedioate in the cytosol. succinyldiaminopimelate transaminase (EC 2.6.1.17), encoded by 1116187.3.4013_8.peg.
- 5-Aminopentanoate + 2-Oxoglutarate <-> L-glutamate + 5-Oxopentanoate in the cytosol. 5-aminopentanoate:2-oxoglutarate aminotransferase (EC 2.6.1.48), no gene assigned.
- H2O + NAD+ + 5-Oxopentanoate <-> Glutarate + 2 H+ + NADH in the cytosol. glutarate-semialdehyde:NAD+ oxidoreductase (EC 1.2.1.20), no gene assigned.
- ATP + CoA + Glutarate -> ADP + glutaryl-CoA(5-) + phosphate in the cytosol. glutaryl-CoA synthetase (EC 6.2.1.6), no gene assigned.
- H2O + N6-Acetyl-LL-2,6-diaminoheptanedioate <-> LL-2,6-Diaminoheptanedioate + Acetate in the cytosol. N-acetyl-L,L-diaminopimelate deacetylase (EC 3.5.1.47), encoded by 1116187.3.4482_17.peg.
- LL-2,6-Diaminoheptanedioate <-> meso-2,6-Diaminoheptanedioate in the cytosol. diaminopimelate epimerase (EC 5.1.1.7), encoded by ECP030481611_RS22875.
- meso-2,6-Diaminoheptanedioate + H+ -> CO2 + L-lysine in the cytosol. diaminopimelate decarboxylase (EC 4.1.1.20), encoded by 1116187.3.2793_21.peg or 1116187.3.4497_22.peg.
- L-lysine <-> (3S)-3,6-Diaminohexanoate in the cytosol. Lysine 2,3-aminomutase (EC 5.4.3.2), encoded by ECP030481611_RS24595.
- H+ + L-lysine -> 1,5-Diaminopentane + CO2 in the cytosol. lysine decarboxylase (EC 4.1.1.18), encoded by ECP030481611_RS24575 or ECP030481611_RS03075.
- 1,5-Diaminopentane + 2-Oxoglutarate -> L-glutamate + H2O + H+ + Piperideine in the cytosol. Cadaverine aminotranferase, no gene assigned.
- 2 H2O + NAD+ + Piperideine -> 5-Aminopentanoate + H+ + NADH in the cytosol. Piperideine dehydrogenase (EC 1.5.1), no gene assigned.
- H2O + N-Succinyl-LL-2,6-diaminoheptanedioate -> LL-2,6-Diaminoheptanedioate + Succinate in the cytosol. succinyl-diaminopimelate desuccinylase (EC 3.5.1.18), encoded by 1116187.3.3083.peg.

Genes: 1116187.3.5227.peg, 1116187.3.3091.peg, 1116187.3.4482_17.peg, 1116187.3.2793_21.peg, 1116187.3.4497_22.peg, ECP030481611_RS22875, ECP030481611_RS24595, ECP030481611_RS24575, ECP030481611_RS03075, 1116187.3.3083.peg, 1116187.3.4013_8.peg, 1116187.3.560.peg